One subsystem of AGORA2 Hafnia alvei ATCC 51873, a genome-scale metabolic model of Hafnia alvei ATCC 51873, version 2.01: 4 reactions and 4 genes.
Reactions are grouped by the subsystem they have in other AGORA2 strains.

reaction | equation | compartment | EC | gene rule | PMID
Adenine Phosphoribosyltransferase | Adenine + 5-Phospho-alpha-D-ribose 1-diphosphate -> AMP + Diphosphate | cytoplasm | 2.4.2.7, 2.4.2.8 | g.23113.CDS.1096 | -
Guanine Phosphoribosyltransferase | Guanine + 5-Phospho-alpha-D-ribose 1-diphosphate -> GMP + Diphosphate | cytoplasm | 2.4.2.22, 2.4.2.7, 2.4.2.8 | g.23113.CDS.164 or g.23113.CDS.3702 | -
Hypoxanthine Phosphoribosyltransferase (Hypoxanthine) | Hypoxanthine + 5-Phospho-alpha-D-ribose 1-diphosphate -> IMP + Diphosphate | cytoplasm | 2.4.2.8 | g.23113.CDS.164 | -
uracil phosphoribosyltransferase | 5-Phospho-alpha-D-ribose 1-diphosphate + uracil -> Diphosphate + UMP | cytoplasm | 2.4.2.9 | g.23113.CDS.1296 | -

Subsystem: Nucleotide salvage pathway